Cardiolipin Biosynthesis CL(8:0/16:0/20:0/i-21:0) (SMP0684304)

Organism: Rattus norvegicus
Category: Metabolite Pathway / Metabolic
Propagated by homology from SMP0234469

Summary
Cardiolipin (CL) is an important component of the inner mitochondrial membrane where it constitutes about 20% of the total lipid composition. It is essential for the optimal function of numerous enzymes that are involved in mitochondrial energy metabolism (Wikipedia). Cardiolipin biosynthesis occurs mainly in the mitochondria, but there also exists an alternative synthesis route for CDP-diacylglycerol that takes place in the endoplasmic reticulum. This second route may supplement this pathway. All membrane-localized enzymes are coloured dark green in the image. First, dihydroxyacetone phosphate (or glycerone phosphate) from glycolysis is used by the cytosolic enzyme glycerol-3-phosphate dehydrogenase [NAD(+)] to synthesize sn-glycerol 3-phosphate. Second, the mitochondrial outer membrane enzyme glycerol-3-phosphate acyltransferase esterifies an acyl-group to the sn-1 position of sn-glycerol 3-phosphate to form 1-acyl-sn-glycerol 3-phosphate (lysophosphatidic acid or LPA). Third, the enzyme 1-acyl-sn-glycerol-3-phosphate acyltransferase converts LPA into phosphatidic acid (PA or 1,2-diacyl-sn-glycerol 3-phosphate) by esterifying an acyl-group to the sn-2 position of the glycerol backbone. PA is then transferred to the inner mitochondrial membrane to continue cardiolipin synthesis. Fourth, magnesium-dependent phosphatidate cytidylyltransferase catalyzes the conversion of PA into CDP-diacylglycerol. Fifth, CDP-diacylglycerol--glycerol-3-phosphate 3-phosphatidyltransferase synthesizes phosphatidylglycerophosphate (PGP). Sixth, phosphatidylglycerophosphatase and protein-tyrosine phosphatase dephosphorylates PGP to form phosphatidylglycerol (PG). Last, cardiolipin synthase catalyzes the synthesis of cardiolipin by transferring a phosphatidyl group from a second CDP-diacylglycerol to PG. It requires a divalent metal cation cofactor.

References
PMID 15057822, PMID 22673903, PMID 15489334, PMID 15632090